Cardiolipin Biosynthesis CL(i-12:0/a-21:0/i-24:0/a-25:0) (SMP0050724, PW051632)

Organism: Homo sapiens
Category: Disease

Summary
Cardiolipin (CL) is an important component of the inner mitochondrial membrane where it constitutes about 20% of the total lipid composition. It is essential for the optimal function of numerous enzymes that are involved in mitochondrial energy metabolism. (Wikipedia) Cardiolipin biosynthesis occurs mainly in the mitochondria, but there also exists an alternative synthesis route for CDP-diacylglycerol that takes place in the endoplasmic reticulum. This second route may supplement this pathway. All membrane-localized enzymes are coloured dark green in the image. First, dihydroxyacetone phosphate (or glycerone phosphate) from glycolysis is used by the cytosolic enzyme glycerol-3-phosphate dehydrogenase [NAD(+)] to synthesize sn-glycerol 3-phosphate. Second, the mitochondrial outer membrane enzyme glycerol-3-phosphate acyltransferase esterifies an acyl-group to the sn-1 position of sn-glycerol 3-phosphate to form 1-acyl-sn-glycerol 3-phosphate (lysophosphatidic acid or LPA). Third, the enzyme 1-acyl-sn-glycerol-3-phosphate acyltransferase converts LPA into phosphatidic acid (PA or 1,2-diacyl-sn-glycerol 3-phosphate) by esterifying an acyl-group to the sn-2 position of the glycerol backbone. PA is then transferred to the inner mitochondrial membrane to continue cardiolipin synthesis. Fourth, magnesium-dependent phosphatidate cytidylyltransferase catalyzes the conversion of PA into CDP-diacylglycerol. Fifth, CDP-diacylglycerol--glycerol-3-phosphate 3-phosphatidyltransferase synthesizes phosphatidylglycerophosphate (PGP). Sixth, phosphatidylglycerophosphatase and protein-tyrosine phosphatase dephosphorylates PGP to form phosphatidylglycerol (PG). Last, cardiolipin synthase catalyzes the synthesis of cardiolipin by transferring a phosphatidyl group from a second CDP-diacylglycerol to PG. It requires a divalent metal cation cofactor. Newly synthesized cardiolipins undergo remodeling, a process carried out by the enzyme tafazzin. A mutated tafazzin gene disrupts this post-synthetic remodeling and causes Barth syndrome (BTHS), an X-linked human disease (PMID: 16973164). BTHS patients seem to lack acyl specificity and consequently, many potential cardiolipin species can exist (PMID: 16226238).

Reactions and transport
1. NADH + Dihydroxyacetone phosphate + Hydrogen Ion => NAD + Glycerol 3-phosphate; catalysed by Glycerol-3-phosphate dehydrogenase [NAD(+)], cytoplasmic (GPD1)
2. Isododecanoyl-CoA + Glycerol 3-phosphate => Coenzyme A + LPA(i-12:0/0:0); catalysed by Glycerol-3-phosphate acyltransferase 1, mitochondrial (GPAM)
3. LPA(i-12:0/0:0) + Anteisoheneicosanoyl-CoA => Coenzyme A + PA(i-12:0/a-21:0); catalysed by 1-acyl-sn-glycerol-3-phosphate acyltransferase epsilon (AGPAT5)
4. Cytidine triphosphate + PA(i-12:0/a-21:0) => CDP-DG(i-12:0/a-21:0) + Pyrophosphate; catalysed by Phosphatidate cytidylyltransferase 2 (CDS2); EC 2.7.7.41
5. CDP-DG(i-12:0/a-21:0) + Glycerol 3-phosphate => Cytidine monophosphate + PGP(i-12:0/a-21:0); catalysed by CDP-diacylglycerol--glycerol-3-phosphate 3-phosphatidyltransferase, mitochondrial (PGS1); EC 2.7.8.5
6. Water + PGP(i-12:0/a-21:0) => Phosphate + PG(i-12:0/a-21:0); catalysed by Phosphatidylglycerophosphatase and protein-tyrosine phosphatase 1 (PTPMT1)
7. CDP-DG(i-24:0/a-25:0) + PG(i-12:0/a-21:0) => Cytidine monophosphate + CL(i-12:0/a-21:0/i-24:0/a-25:0); catalysed by Cardiolipin synthase (CRLS1)

Linked pathways
Glycolysis via Dihydroxyacetone phosphate

Proteins
Phosphatidate cytidylyltransferase 2 (CDS2, O95674); Cardiolipin synthase (CRLS1, Q9UJA2); CDP-diacylglycerol--glycerol-3-phosphate 3-phosphatidyltransferase, mitochondrial (PGS1, Q32NB8); Glycerol-3-phosphate acyltransferase 1, mitochondrial (GPAM, Q9HCL2); Glycerol-3-phosphate dehydrogenase [NAD(+)], cytoplasmic (GPD1, P21695); Phosphatidylglycerophosphatase and protein-tyrosine phosphatase 1 (PTPMT1, Q8WUK0); 1-acyl-sn-glycerol-3-phosphate acyltransferase epsilon (AGPAT5, Q9NUQ2)

Metabolites
Anteisoheneicosanoyl-CoA; CDP-DG(i-12:0/a-21:0); CDP-DG(i-24:0/a-25:0); CL(i-12:0/a-21:0/i-24:0/a-25:0); Coenzyme A; Cytidine monophosphate; Cytidine triphosphate; Dihydroxyacetone phosphate; Glycerol 3-phosphate; Hydrogen Ion; Isododecanoyl-CoA; LPA(i-12:0/0:0); NAD; NADH; PA(i-12:0/a-21:0); PG(i-12:0/a-21:0); PGP(i-12:0/a-21:0); Phosphate; Pyrophosphate; Water

References
PMID 16678169, PMID 21173190, PMID 22409430, PMID 18238778, PMID 16460752, PMID 24549054, PMID 7772607, PMID 14702039, PMID 17974005